One subsystem of Path2Models BMID000000142743, a genome-scale metabolic model of Clostridium botulinum (strain 230613 / Type F): 38 reactions and 25 genes.
The model assigns no subsystems; reactions are grouped by the KEGG pathway of their KEGG reaction, so a group may be only a fragment of its pathway. Arrows are two-way because the pipeline did not curate directions.

reaction | equation | compartment | EC | gene rule | PMID
Uroporphyrinogen-III carboxy-lyase | 4 H(+) + uroporphyrinogen III(8-) ⇌ 4 CO(2) + coproporphyrinogen III(4-) | intracellular | 4.1.1.37 | CBF_1552 or CBF_2282 | -
coproporphyrinogen-III:S-adenosyl-L-methionine oxidoreductase(decarboxylating) | 2 CO(2) + 2 5'-deoxyadenosine + protoporphyrinogen(2-) + 2 L-methionine zwitterion ⇌ 2 S-adenosyl-L-methionine + coproporphyrinogen III(4-) | intracellular | 1.3.99.22 | CBF_3007 | -
S-adenosyl-L-methionine:cobalt-factor-II C20-methyltransferase | H(+) + S-adenosyl-L-homocysteine + cobalt-factor III ⇌ S-adenosyl-L-methionine + cobalt-sirohydrochlorin | intracellular | 2.1.1.151 | CBF_1005 | -
R05809 | S-adenosyl-L-homocysteine + cobalt-precorrin 4 ⇌ S-adenosyl-L-methionine + cobalt-precorrin 3 | intracellular | 2.1.1.131 | CBF_1008 | -
cobalt-precorrin-4 methyltransferase | H(+) + S-adenosyl-L-homocysteine + cobalt-precorrin 5 ⇌ S-adenosyl-L-methionine + cobalt-precorrin 4 | intracellular | 2.1.1.133 | CBF_1006 | -
R07774 | CO(2) + S-adenosyl-L-homocysteine + cobalt-precorrin-7 ⇌ S-adenosyl-L-methionine + cobalt-dihydro-precorrin 6 | intracellular | 2.1.1.- | CBF_0995 | -
S-adenosyl-L-methionine:precorrin-7 C15-methyltransferase (C-12-decarboxylating) | H(+) + S-adenosyl-L-homocysteine + cobalt-precorrin-8X ⇌ S-adenosyl-L-methionine + cobalt-precorrin-7 | intracellular | 2.1.1.196 | CBF_0997 | -
S-adenosyl-L-methionine:precorrin-4 C20-methyltransferase | H(+) + precorrin-3A(7-) + S-adenosyl-L-homocysteine ⇌ S-adenosyl-L-methionine + dihydrosirohydrochlorin | intracellular | 2.1.1.130 | CBF_1005 | -
S-adenosyl-L-methionine:precorrin-3B C17-methyltransferase | 2 H(+) + precorrin-4(8-) + S-adenosyl-L-homocysteine ⇌ precorrin-3B(7-) + S-adenosyl-L-methionine | intracellular | 2.1.1.131 | CBF_1008 | -
S-adenosyl-L-methionine:precorrin-4 C11 methyltransferase | H(+) + precorrin-5(8-) + S-adenosyl-L-homocysteine ⇌ precorrin-4(8-) + S-adenosyl-L-methionine | intracellular | 2.1.1.133 | CBF_1006 | -
S-adenosyl-L-methionine:cobalt-precorrin-5B (C1)-methyltransferase | 2 H(+) + S-adenosyl-L-homocysteine + cobalt-precorrin-6A ⇌ S-adenosyl-L-methionine + Cobalt-precorrin 5B | intracellular | 2.1.1.195 | CBF_0994 | -
cobalt-precorrin 5A acylhydrolase | H(+) + acetaldehyde + Cobalt-precorrin 5B ⇌ 2 H(+) + H2O + cobalt-precorrin 5 | intracellular | 3.7.1.12 | CBF_1007 | -
S-Adenosyl-L-methionine:uroporphyrin-III C-methyltransferase | H(+) + NADH(2-) + sirohydrochlorin ⇌ NAD(+) + dihydrosirohydrochlorin | intracellular | 1.3.1.76, 2.1.1.107 | CBF_0978 | -
R05812 | H(+) + cobalt-precorrin-6A + NADPH ⇌ NADP(+) + cobalt-dihydro-precorrin 6 | intracellular | 1.3.1.54 | CBF_1009 | -
precorrin-6Y:NADP+ oxidoreductase | H(+) + H(+) + precorrin-6A + NADPH ⇌ NADP(+) + precorrin-6B | intracellular | 1.3.1.54 | CBF_1009 | -
sirohydrochlorin cobalt-lyase | H(+) + cobalt-sirohydrochlorin ⇌ Co(2+) + sirohydrochlorin | intracellular | 4.99.1.3 | CBF_1011 | -
S-Adenosyl-L-methionine:uroporphyrin-III C-methyltransferase | H(+) + 2 H(+) + siroheme ⇌ Fe(2+) + sirohydrochlorin | intracellular | 4.99.1.4 | CBF_0978 | -
Coproporphyrinogen:oxygen oxidoreductase(decarboxylating) | 2 H(+) + dioxygen + coproporphyrinogen III(4-) ⇌ 2 CO(2) + 2 H2O + protoporphyrinogen(2-) | intracellular | 1.3.3.3 | CBF_3007 | -
Uroporphyrinogen I carboxy-lyase | 4 H(+) + uroporphyrinogen I ⇌ 4 CO(2) + coproporphyrinogen I | intracellular | 4.1.1.37 | CBF_1552 or CBF_2282 | -
L-threonine-O-3-phosphate carboxy-lyase | H(+) + O-phosphonato-L-threonine(2-) ⇌ CO(2) + (R)-1-ammoniopropan-2-yl phosphate(1-) | intracellular | 4.1.1.81 | CBF_0974 | -
adenosylcobyric acid:(R)-1-aminopropan-2-yl phosphate ligase | H(+) + ADP + adenosylcobinamide phosphate(1-) + phosphate ⇌ (R)-1-ammoniopropan-2-yl phosphate(1-) + ATP + adenosylcobyrate | intracellular | 6.3.1.10 | CBF_0973 | -
adenosylcobyric acid:(R)-1-aminopropan-2-ol ligase (ADP-forming) | H(+) + adenosylcobinamide + ADP + phosphate ⇌ (2R)-2-hydroxypropylammonium + ATP + adenosylcobyrate | intracellular | 6.3.1.10 | CBF_0973 | -
adenosylcobinamide amidohydrolase | H2O + adenosylcobinamide ⇌ (2R)-2-hydroxypropylammonium + adenosylcobyrate | intracellular | 3.5.1.90 | CBF_0973 | -
protoporphyrinogen IX:menaquinone oxidoreductase | Protoporphyrin + 3 Menaquinol ⇌ protoporphyrinogen(2-) + 3 Menaquinone | intracellular | 1.3.5.3 | CBF_1078 | -
protoporphyrinogen-IX:oxygen oxidoreductase | 3 hydrogen peroxide + Protoporphyrin ⇌ protoporphyrinogen(2-) + 3 dioxygen | intracellular | 1.3.3.4 | CBF_1078 | -
porphobilinogen:(4-[2-carboxyethyl]-3-[carboxymethyl]pyrrol-2-yl)methyltransferase (hydrolysing) | H2O + 4 porphobilinogen(1-) ⇌ 4 NH4(+) + preuroporphyrinogen(8-) | intracellular | 2.5.1.61, 4.2.1.24, 4.3.1.8 | CBF_0979 | -
5-aminolevulinate hydro-lyase (adding 5-aminolevulinate and cyclizing; porphobilinogen-forming) | H(+) + 2 H2O + porphobilinogen(1-) ⇌ 2 5-aminolevulinate | intracellular | 4.2.1.24 | CBF_0982 | -
ATP:cob(I)yrinic acid-a,c-diamide Cobeta-adenosyltransferase | H(+) + ATP + Cob(I)yrinate a,c diamide ⇌ adenosylcob(III)yrinate a,c-diamide + triphosphate(4-) | intracellular | 2.5.1.17 | CBF_1013 | -
ATP:cobinamide Cobeta-adenosyltransferase | H(+) + cob(I)inamide + ATP ⇌ triphosphate(4-) + adenosylcobinamide | intracellular | 2.5.1.17 | CBF_1013 | -
R05221 | H(+) + ADP + adenosylcobinamide phosphate(1-) ⇌ ATP + adenosylcobinamide | intracellular | 2.7.1.156 | CBF_0968 | -
R06558 | H(+) + GTP + adenosylcobinamide ⇌ H(+) + GDP(2-) + adenosylcobinamide phosphate(1-) | intracellular | 2.7.1.156 | CBF_0968 | -
R05222 | H(+) + GTP + adenosylcobinamide phosphate(1-) ⇌ diphosphate(3-) + adenosylcobinamide-GDP | intracellular | 2.7.7.62 | CBF_0968 | -
R05223 | H(+) + GMP(3-) + adenosylcobalamin ⇌ adenosylcobinamide-GDP + alpha-ribazole | intracellular | 2.7.8.26 | CBF_0873 | -
R04594 | alpha-ribazole + phosphate ⇌ alpha-ribazole 5'-phosphate(2-) + H2O | intracellular | 3.1.3.73 | CBF_0871 | -
L-glutamate:tRNA(Glu) ligase (AMP-forming) | ATP + L-glutamate + tRNA(Glu) ⇌ diphosphate(3-) + AMP + L-glutamyl-tRNA(Glu) | intracellular | 6.1.1.17, 6.1.1.24 | CBF_1155 | -
ATP:L-threonine O-phosphotransferase | H(+) + O-phosphonato-L-threonine(2-) + ADP ⇌ L-threonine zwitterion + ATP | intracellular | 2.7.1.177 | CBF_1012 | -
R05224 | 2 H2O + 2 ATP + 2 L-glutamine zwitterion + hydrogenobyrinate ⇌ 2 H(+) + 2 ADP + 2 L-glutamate + 2 phosphate + hydrogenobyrinate a,c-diamide | intracellular | 6.3.5.9 | CBF_0983 | -
cobyrinate:L-glutamine amido-ligase (ADP-forming) | 2 H(+) + 2 ADP + 2 L-glutamate + 2 phosphate + cob(II)yrinic acid a,c diamide(4-) ⇌ cob(II)yrinate(6-) + 2 H2O + 2 ATP + 2 L-glutamine zwitterion | intracellular | 6.3.5.11 | CBF_0983 | -

Genes: CBF_3007, CBF_1552, CBF_2282, CBF_0979, CBF_0982, CBF_1155, CBF_0978, CBF_1011, CBF_1005, CBF_1008, CBF_1006, CBF_1009, CBF_0995, CBF_0997, CBF_0983, CBF_1013, CBF_0968, CBF_0974, CBF_0873, CBF_0871, CBF_0973, CBF_1007, CBF_0994, CBF_1078, CBF_1012

Subsystem: Porphyrin and chlorophyll metabolism